One subsystem of RBC-GEM (z-haiman/RBC-GEM), a genome-scale metabolic model of an organism or community that the file does not name: 17 reactions and 10 genes.

reaction | equation | compartment | EC | gene rule | PMID
Glycerol-3-phosphate acyltransferase (C16:0) | Glycerol 3-phosphate + Palmitoyl-CoA (n-C16:0CoA) -> Lysophosphatidic acid (homo sapiens, C16:0) + CoA | cytosol | - | GPAM | -
1-acylglycerol-3-phosphate O-acyltransferase 1 (C16:0, C16:0) | Lysophosphatidic acid (homo sapiens, C16:0) + Palmitoyl-CoA (n-C16:0CoA) -> CoA + Phosphatidic acid (homo sapiens, C16:0, C16:0) | cytosol | - | AGPAT1 or AGPAT2 or AGPAT5 or AGPAT3 or AGPAT3 or AGPAT4 or GPAT4 | -
Phosphatidic acid phosphatase (C16:0, C16:0) | H2O + Phosphatidic acid (homo sapiens, C16:0, C16:0) -> Diacylglycerol (homo sapiens, C16:0, C16:0) + Phosphate | cytosol | - | PLPP1 or PLPP1 or PLPP2 or PLPP3 | -
1-acylglycerol-3-phosphate O-acyltransferase 1 (C16:0, C18:1) | Lysophosphatidic acid (homo sapiens, C16:0) + Octadecenoyl-CoA (n-C18:1CoA) -> CoA + Phosphatidic acid (homo sapiens, C16:0, C18:1) | cytosol | - | AGPAT1 or AGPAT2 or AGPAT5 or AGPAT3 or AGPAT3 or AGPAT4 or GPAT4 | -
Phosphatidic acid phosphatase (C16:0, C18:1) | H2O + Phosphatidic acid (homo sapiens, C16:0, C18:1) -> Diacylglycerol (homo sapiens, C16:0, C18:1) cytosol + Phosphate | cytosol | - | PLPP1 or PLPP1 or PLPP2 or PLPP3 | -
1-acylglycerol-3-phosphate O-acyltransferase 1 (C16:0, C18:2) | Lysophosphatidic acid (homo sapiens, C16:0) + Linoleic coenzyme A -> CoA + Phosphatidic acid (homo sapiens, C16:0, C18:2) | cytosol | - | AGPAT1 or AGPAT2 or AGPAT5 or AGPAT3 or AGPAT3 or AGPAT4 or GPAT4 | -
Phosphatidic acid phosphatase (C16:0, C18:2) | H2O + Phosphatidic acid (homo sapiens, C16:0, C18:2) -> Diacylglycerol (homo sapiens, C16:0, C18:2) + Phosphate | cytosol | - | PLPP1 or PLPP1 or PLPP2 or PLPP3 | -
Glycerol-3-phosphate acyltransferase (C18:1) | Glycerol 3-phosphate + Octadecenoyl-CoA (n-C18:1CoA) -> Lysophosphatidic acid (homo sapiens, C18:1) + CoA | cytosol | - | GPAM | -
1-acylglycerol-3-phosphate O-acyltransferase 1 (C18:1,C18:1) | Lysophosphatidic acid (homo sapiens, C18:1) + Octadecenoyl-CoA (n-C18:1CoA) -> CoA + Phosphatidic acid (homo sapiens, C18:1, C18:1) | cytosol | - | AGPAT1 or AGPAT2 or AGPAT5 or AGPAT3 or AGPAT3 or AGPAT4 or GPAT4 | -
Phosphatidic acid phosphatase (C18:1,C18:1) | H2O + Phosphatidic acid (homo sapiens, C18:1, C18:1) -> Diacylglycerol (homo sapiens, C18:1, C18:1) + Phosphate | cytosol | - | PLPP1 or PLPP1 or PLPP2 or PLPP3 | -
1-acylglycerol-3-phosphate O-acyltransferase 1 (C18:1,C18:2) | Lysophosphatidic acid (homo sapiens, C18:1) + Linoleic coenzyme A -> CoA + Phosphatidic acid (homo sapiens, C18:1, C18:2) | cytosol | - | AGPAT1 or AGPAT2 or AGPAT5 or AGPAT3 or AGPAT3 or AGPAT4 or GPAT4 | -
Phosphatidic acid phosphatase (C18:1,C18:2) | H2O + Phosphatidic acid (homo sapiens, C18:1, C18:2) -> Diacylglycerol (homo sapiens, C18:1, C18:2) + Phosphate | cytosol | - | PLPP1 or PLPP1 or PLPP2 or PLPP3 | -
Glycerol-3-phosphate acyltransferase (C18:2) | Glycerol 3-phosphate + Linoleic coenzyme A -> Lysophosphatidic acid (homo sapiens, C18:2) + CoA | cytosol | - | GPAM | -
1-acylglycerol-3-phosphate O-acyltransferase 1 (C18:2,C16:0) | Lysophosphatidic acid (homo sapiens, C18:2) + Palmitoyl-CoA (n-C16:0CoA) -> CoA + Phosphatidic acid (homo sapiens, C18:2, C16:0) | cytosol | - | AGPAT1 or AGPAT2 or AGPAT5 or AGPAT3 or AGPAT3 or AGPAT4 or GPAT4 | -
Phosphatidic acid phosphatase (C18:2, C16:0) | H2O + Phosphatidic acid (homo sapiens, C18:2, C16:0) -> Diacylglycerol (homo sapiens, C18:2, C16:0) + Phosphate | cytosol | - | PLPP1 or PLPP1 or PLPP2 or PLPP3 | -
1-acylglycerol-3-phosphate O-acyltransferase 1 (C18:2,C18:1) | Lysophosphatidic acid (homo sapiens, C18:2) + Octadecenoyl-CoA (n-C18:1CoA) -> CoA + Phosphatidic acid (homo sapiens, C18:2, C18:1) | cytosol | - | AGPAT1 or AGPAT2 or AGPAT5 or AGPAT3 or AGPAT3 or AGPAT4 or GPAT4 | -
Phosphatidic acid phosphatase (C18:2, C18:1) | H2O + Phosphatidic acid (homo sapiens, C18:2, C18:1) -> Diacylglycerol (homo sapiens, C18:2, C18:1) + Phosphate | cytosol | - | PLPP1 or PLPP1 or PLPP2 or PLPP3 | -

Genes: AGPAT1, AGPAT2, AGPAT5, AGPAT3, AGPAT4, GPAT4, GPAM, PLPP1, PLPP2, PLPP3

Subsystem: Glycerolipid metabolism